TCA cycle II (plants and fungi) in an organism or community that the file does not name
Subsystem of Oscillatoria-nigro-viridis (paromita98/RECONSTRUCTION-OF-GENOME-SCALE-METABOLIC-MODEL), a genome-scale metabolic model of an organism or community that the file does not name. It holds 20 reactions and 5 genes.

reaction | equation | compartment | EC | gene rule | PMID
rxn00248_c0: (S)-malate:NAD+ oxidoreductase | NAD + L-Malate <=> H+ + NADH + Oxaloacetate | cytosol | 1.1.1.37 | NC_019729_1_5493174_5493995 | -
rxn00256_c0: acetyl-CoA:oxaloacetate C-acetyltransferase (thioester-hydrolysing) | H2O + Acetyl-CoA + Oxaloacetate => H+ + CoA + Citrate | cytosol | 2.3.3.3, 2.3.3.16, 2.3.3.1, 4.1.3.7 | NC_019729_1_2637468_2636383 | -
rxn00973_c0: citrate hydroxymutase | Citrate <=> Isocitrate | cytosol | 4.2.1.3, 4.2.1.4 | NC_019729_1_5505146_5507746 | -
rxn00505_c0: Isocitrate:NAD+ oxidoreductase (decarboxylating) | NAD + Isocitrate => CO2 + NADH + 2-Oxoglutarate | cytosol | 1.1.1.286, 1.1.1.41 | - | -
rxn01388_c0: isocitrate hydro-lyase (cis-aconitate-forming) | Isocitrate <=> H2O + cis-Aconitate | cytosol | 4.2.1.3, 4.2.1.4 | NC_019729_1_5505146_5507746 | -
rxn00974_c0: citrate hydro-lyase (cis-aconitate-forming) | Citrate <=> H2O + cis-Aconitate | cytosol | 4.2.1.3, 4.2.1.4 | NC_019729_1_5505146_5507746 | -
rxn15280_c0: isocitrate hydro-lyase (cis-aconitate-forming) | D-threo-Isocitric acid <=> H2O + cis-Aconitate | cytosol | 4.2.1.3, 4.2.1.4 | NC_019729_1_5505146_5507746 | -
rxn15281_c0: isocitrate hydro-lyase (cis-aconitate-forming) | D-erythro-Isocitric acid <=> H2O + cis-Aconitate | cytosol | 4.2.1.3, 4.2.1.4 | NC_019729_1_5505146_5507746 | -
rxn15171_c0: citrate hydroxymutase | Citrate <=> D-threo-Isocitric acid | cytosol | 4.2.1.3, 4.2.1.4 | NC_019729_1_5505146_5507746 | -
rxn27955_c0: isocitrate dehydrogenase (NAD+) | NAD + D-threo-Isocitric acid => CO2 + NADH + 2-Oxoglutarate | cytosol | 1.1.1.286, 1.1.1.41 | - | -
rxn15172_c0: citrate hydroxymutase | Citrate <=> D-erythro-Isocitric acid | cytosol | 4.2.1.3, 4.2.1.4 | NC_019729_1_5505146_5507746 | -
rxn00799_c0: (S)-malate hydro-lyase (fumarate-forming) | L-Malate <=> H2O + Fumarate | cytosol | 4.2.1.2 | NC_019729_1_2563492_2564862 | -
rxn08527_c0: fumarate reductase | Fumarate + Menaquinol 8 => Succinate + Menaquinone 8 | cytosol | 1.3.5.1 | - | -
rxn00285_c0: Succinate:CoA ligase (ADP-forming) | ATP + CoA + Succinate <=> Phosphate + ADP + Succinyl-CoA | cytosol | 6.2.1.5 | - | -
rxn09272_c0: fumarate reductase complex (i.e. FRD, involved in anaerobic respiration, repressed in aerobic respiration) | Succinate + Ubiquinone-8 => Fumarate + Ubiquinol-8 | cytosol | 1.3.5.1 | NC_019729_1_870793_869066 | -
rxn08528_c0: fumarate reductase | Fumarate + 2-Demethylmenaquinol 8 => Succinate + 2-Demethylmenaquinone 8 | cytosol | 1.3.5.1 | - | -
rxn09417_c0: Succinic dehydrogenase | Succinate + Ubiquinone-6 => Fumarate + Ubiquinol-6 | cytosol | 1.3.5.1 | NC_019729_1_870793_869066 | -
rxn13706_c0: succinate dehydrogenase (menaquinol 7:0 proton) | Fumarate [cytosol] + mql7 [extracellular space] <=> Succinate [cytosol] + Menaquinone 7 [extracellular space] | several | 1.3.5.1 | - | -
rxn13707_c0: succinate dehydrogenase (methylmenaquinol 7: 0proton) | Fumarate [cytosol] + methymenaquinol 7 [extracellular space] => Succinate [cytosol] + methylmenaquinone 7 [extracellular space] | several | 1.3.5.1 | - | -
rxn01731_c0: Itaconate:CoA ligase (ADP-forming) | H+ + ATP + CoA + Itaconate <=> Phosphate + ADP + Itaconyl-CoA | cytosol | 6.2.1.5 | - | -

Genes: NC_019729_1_5493174_5493995, NC_019729_1_2637468_2636383, NC_019729_1_2563492_2564862, NC_019729_1_5505146_5507746, NC_019729_1_870793_869066